One subsystem of Achromobacter xylosoxidans GCA_036035015.1 (cristalzucsd/Achromobacter_xylosoxidans), a genome-scale metabolic model of Achromobacter xylosoxidans: 18 reactions and 31 genes.
The model file names no subsystems; reactions are grouped by the subsystem or pathway that their identifiers have in BiGG, VMH, KEGG or MetaCyc, so a group may be only a fragment of its pathway.

- L-Threonine + NAD+ → H+ + L-2-Amino-3-oxobutanoate + NADH in the cytoplasm. L-threonine dehydrogenase (EC 1.1.1.103), encoded by G_MEC6409975__46__1. Rhea 13161, 13164; KEGG R01465; MetaNetX MNXR103402.
- Acetyl-CoA + Glycine ⇌ L-2-Amino-3-oxobutanoate + CoA in the cytoplasm. Glycine C-acetyltransferase (EC 2.3.1.29, 2.3.1.37), encoded by G_MEC6410165__46__1. Rhea 20736, 20737; KEGG R00371; MetaNetX MNXR100313.
- NAD+ + (S)-2-Hydroxyglutarate ⇌ 2-Oxoglutarate + H+ + NADH in the cytoplasm. (S)-alpha-hydroxyglutarate dehydrogenase (EC 1.1.1.272, 1.1.1.399), encoded by G_MEC6408241__46__1. MetaNetX MNXR95630.
- NAD+ + (R)-2-Hydroxyglutarate ⇌ 2-Oxoglutarate + H+ + NADH in the cytoplasm. (R)-alpha-hydroxyglutarate dehydrogenase, encoded by G_MEC6408241__46__1.
- H2O + O-Phospho-L-serine → L-Serine + Phosphate in the periplasm. Phospho-L-serine phosphatase (periplasmic) (EC 3.1.3.3), encoded by G_MEC6412966__46__1 or G_MEC6412631__46__1 or G_MEC6411907__46__1. Rhea 21208, 21211; KEGG R00582; MetaNetX MNXR103260.
- O2 + N-Methyltryptophan + H2O → Formaldehyde + L-Tryptophan + Hydrogen peroxide in the cytoplasm. N-methyltryptophan oxidase (EC 1.5.3.2), encoded by G_MEC6408693__46__1 or G_MEC6408709__46__1 or G_MEC6412319__46__1 or G_MEC6411681__46__1. Rhea 28009, 28008; MetaNetX MNXR101761.
- 3-Phospho-D-glycerate + NAD+ → H+ + NADH + 3-Phosphohydroxypyruvate in the cytoplasm. Phosphoglycerate dehydrogenase (EC 1.1.1.95), encoded by G_MEC6408707__46__1 or G_MEC6408358__46__1 or G_MEC6408262__46__1 or G_MEC6408241__46__1 or G_MEC6407926__46__1 or G_MEC6413319__46__1 or G_MEC6411758__46__1 or G_MEC6411152__46__1 or G_MEC6410830__46__1 or G_MEC6410771__46__1. Rhea 12644, 12643; KEGG R01513; MetaNetX MNXR102527.
- L-Glutamate + 3-Phosphohydroxypyruvate → 2-Oxoglutarate + O-Phospho-L-serine in the cytoplasm. Phosphoserine transaminase (EC 2.6.1.52), encoded by G_MEC6412414__46__1. Rhea 14331, 14329; KEGG R04173; MetaNetX MNXR103225.
- O-Phospho-L-serine + H2O → L-Serine + Phosphate in the cytoplasm. Phosphoserine phosphatase (L-serine) (EC 3.1.3.3), encoded by G_MEC6412966__46__1 or G_MEC6412631__46__1 or G_MEC6411907__46__1. Rhea 21208, 21211; KEGG R00582; MetaNetX MNXR103260.
- L-Serine → Ammonium + Pyruvate in the cytoplasm. L-serine deaminase (EC 4.3.1.15, 4.3.1.19, 4.3.1.17), encoded by G_MEC6412727__46__1 or G_MEC6412329__46__1. Rhea 19170, 19169; KEGG R00220, R00223; MetaNetX MNXR104339.
- L-Serine + 5,6,7,8-Tetrahydrofolate ⇌ 5,10-Methylenetetrahydrofolate + H2O + Glycine in the cytoplasm. Glycine hydroxymethyltransferase, reversible (EC 2.1.2.1), encoded by G_MEC6408048__46__1 or G_MEC6408048__46__1. Rhea 15481, 15483; KEGG R00945; MetaNetX MNXR100142.
- 4-Hydroxy-L-threonine ⇌ Glycine + Glycolaldehyde in the cytoplasm. 4-hydroxy-L-threonine aldolase, encoded by G_MEC6412532__46__1.
- L-Serine + NADP+ ⇌ H+ + 2-Aminomalonate semialdehyde + NADPH in the cytoplasm. L-serine dehydrogenase (EC 1.1.1.276), encoded by G_MEC6410008__46__1. Rhea 21596, 21599; KEGG R06126; MetaNetX MNXR101242.
- NADP+ + D-Serine ⇌ H+ + 2-Aminomalonate semialdehyde + NADPH in the cytoplasm. D-serine dehydrogenase, encoded by G_MEC6408317__46__1. Rhea 30107, 30109; MetaNetX MNXR97797.
- D-Serine → Ammonium + Pyruvate in the cytoplasm. D-serine deaminase (EC 4.3.1.18), encoded by G_MEC6412761__46__1. Rhea 13980, 13979; KEGG R00221; MetaNetX MNXR104338.
- O2 + (S)-2-Hydroxyglutarate → 2-Oxoglutarate + Hydrogen peroxide in the cytoplasm. S-2-hydroxyglutarate oxidase, encoded by G_MEC6412938__46__1.
- ATP + (R)-Glycerate → D-Glycerate 2-phosphate + H+ + ADP in the cytoplasm. Glycerate kinase (EC 2.7.1.31, 2.7.1.165), encoded by G_MEC6413003__46__1. Rhea 27380, 27378; KEGG R08572; MetaNetX MNXR100329.
- O2 + H2O + Sarcosine → Formaldehyde + Glycine + Hydrogen peroxide in the cytoplasm. Sarcosine oxidase (EC 1.5.3.1), encoded by G_MEC6408694__46__1 or G_MEC6408710__46__1. Rhea 13315, 13314; KEGG R00610; MetaNetX MNXR104272.

Subsystem: Glycine and Serine Metabolism